AGORA2 Streptococcus agalactiae STIR CD 14: genome-scale metabolic model of Streptococcus agalactiae STIR CD 14 (version 2.01)
AGORA2 reconstructs the metabolism of human-associated microbes: drafts from KBase/ModelSEED refined with the DEMETER pipeline (Heinken et al. 2023, PMID 36658342).

The model has 2166 reactions, 1933 metabolites and 896 genes. Metabolites by compartment: cytosol 1471, extracellular space 462.

Subsystems (reactions, genes):
- Exchange/demand reaction: 474, 121
- Transport, extracellular: 469, 132
- Drug metabolism: 174, 3
- Glycerophospholipid metabolism: 131, 42
- Fatty acid synthesis: 120, 9
- Nucleotide interconversion: 70, 50
- Cell wall biosynthesis: 61, 35
- Glycolysis/gluconeogenesis: 32, 48
- Folate metabolism: 29, 28
- Methionine and cysteine metabolism: 24, 29
- Pyruvate metabolism: 22, 37
- Pyrimidine synthesis: 22, 20
- Ubiquinone and other terpenoid-quinone biosynthesis: 20, 4
- Starch and sucrose metabolism: 19, 12
- Xenobiotics metabolism: 19, 19
- Aminosugar metabolism: 18, 27
- Peptide metabolism: 18, 2
- Pentose phosphate pathway: 18, 32
- Glycine, serine, alanine, and threonine metabolism: 17, 19
- Arginine and proline metabolism: 16, 24
- Fructose and mannose metabolism: 16, 26
- Pentose and glucuronate interconversions: 15, 20
- Purine catabolism: 14, 16
- NAD metabolism: 14, 16
- Flavonoid, isoflavonoid, and polyphenol metabolism: 13, 10
- Vitamin B2 metabolism: 13, 15
- Reactions with no subsystem: 13, 18
- Pyrimidine catabolism: 12, 13
- Valine, leucine, and isoleucine metabolism: 12, 6
- Histidine metabolism: 12, 5
- Fatty acid oxidation: 11, 11
- Purine synthesis: 11, 10
- Phenylalanine metabolism: 11, 15
- CoA synthesis: 10, 11
- Vitamin B12 metabolism: 10, 0
- Thiamine metabolism: 10, 17
- Propanoate metabolism: 9, 16
- Alanine and aspartate metabolism: 8, 8
- Terpenoid backbone biosynthesis: 8, 6
- Galactose metabolism: 8, 14
- Miscellaneous: 8, 11
- Vitamin B6 metabolism: 7, 6
- Heme synthesis: 7, 1
- Squalene and cholesterol synthesis: 7, 14
- Glutamate metabolism: 6, 6
- Inositol phosphate metabolism: 6, 5
- Plant polysaccharide degradation: 5, 4
- Butanoate metabolism: 5, 10
- Sulfur metabolism: 5, 10
- Glutathione metabolism: 5, 6
- Glyoxylate and dicarboxylate metabolism: 5, 6
- Urea cycle: 5, 5
- Tryptophan metabolism: 4, 4
- Nucleotide salvage pathway: 4, 8
- Beta-alanine metabolism: 4, 8
- Lysine metabolism: 4, 2
- Nucleotide sugar metabolism: 4, 9
- Tetrahydrobiopterin metabolism: 4, 4
- Cholesterol metabolism: 4, 3
- O-glycan degradation: 4, 1
- Vitamin A metabolism: 4, 6
- Tyrosine metabolism: 3, 10
- Bile acid metabolism: 3, 5
- Fatty acid biosynthesis: 3, 1
- Benzoate degradation: 2, 3
- Zeatin biosynthesis: 2, 2
- Toluene degradation: 2, 2
- N-glycan degradation: 2, 1
- Ascorbate and aldarate metabolism: 2, 4
- Biotin metabolism: 2, 5
- Atrazine degradation: 2, 4
- C5-branched dibasic acid metabolism: 2, 4
- tRNA Charging: 2, 1
- Geraniol degradation: 2, 3
- Bile acid synthesis: 2, 4
- Lipopolysaccharide biosynthesis: 2, 3
- Histone phosphorylation: 2, 4
- Unassigned: 2, 6
- Selenoamino acid metabolism: 2, 4
- ROS detoxification: 2, 2
- Taurine and hypotaurine metabolism: 2, 4
- Others: 2, 5
- Carbon fixation pathways in prokaryotes: 1, 1
- Aminobenzoate degradation: 1, 1
- Steroid metabolism: 1, 1
- Sphingolipid metabolism: 1, 2
- Biosynthesis of siderophore group nonribosomal peptides: 1, 3
- Primary amine metabolism: 1, 3
- Citric acid cycle: 1, 2
- Cyanoamino acid metabolism: 1, 3
- Oxidative phosphorylation: 1, 2
- Lipoate metabolism: 1, 2
- CoA catabolism: 1, 1